Generated by homology with MetaCyc database (JunGeng/Microbiota-D3): chorismate biosynthesis from 3-dehydroquinate
Organism: Mitsuokella multacida DSM 20544
5 reactions and 5 genes.

reaction | equation | compartment | EC | gene rule | PMID
3-dehydroquinate dehydratase | 3-dehydroquinate <-> 3-dehydroshikimate + H2O | system | 4.2.1.10 | aroQ | -
shikimate 5-dehydrogenase;shikimate dehydrogenase | 3-dehydroshikimate + NADPH + H+ -> NADP+ + shikimate | system | 1.1.1.25 | MITSMUL_RS03090 | -
shikimate kinase | ATP + shikimate <-> ADP + H+ + shikimate 3-phosphate | system | 2.7.1.71 | MITSMUL_RS10070 | -
5-enolpyruvoylshikimate-3-phosphate synthase;3-phosphoshikimate 1-carboxyvinyltransferase | phosphoenolpyruvate + shikimate 3-phosphate <-> 5-enolpyruvoyl-shikimate 3-phosphate + phosphate | system | 2.5.1.19 | aroA | -
chorismate synthase | 5-enolpyruvoyl-shikimate 3-phosphate -> chorismate + phosphate | system | 4.2.3.5 | aroC | -